One subsystem of GCA_000026225.1 (dienerlab/2026_strain_course), a genome-scale metabolic model of an organism or community that the file does not name: 6 reactions and 2 genes.

reaction | equation | compartment | EC | gene rule | PMID
Testosterone:NAD+ 17-oxidoreductase | NAD + Testosterone <=> H+ + NADH + Androstenedione | cytosol | 1.1.1.51 | CU928158_2_1632 or CU928158_2_942 | -
Testosterone:NADP+ 17-oxidoreductase | NADP + Testosterone <=> H+ + NADPH + Androstenedione | cytosol | 1.1.1.51 | CU928158_2_1632 or CU928158_2_942 | -
Estradiol-17beta:NAD+ 17-oxidoreductase | NAD + Estradiol <=> H+ + NADH + Estrone | cytosol | 1.1.1.51 | CU928158_2_1632 or CU928158_2_942 | -
Estradiol-17beta:NADP+ 17-oxidoreductase | NADP + Estradiol <=> H+ + NADPH + Estrone | cytosol | 1.1.1.51 | CU928158_2_1632 or CU928158_2_942 | -
Androst-5-ene-3beta,17beta-diol:NAD+ oxidoreductase | NAD + Androstenediol <=> H+ + NADH + DHA | cytosol | 1.1.1.51 | CU928158_2_1632 or CU928158_2_942 | -
Androst-5-ene-3beta,17beta-diol:NADP+ oxidoreductase | NADP + Androstenediol <=> H+ + NADPH + DHA | cytosol | 1.1.1.51 | CU928158_2_1632 or CU928158_2_942 | -

Subsystem: testosterone and androsterone degradation to androstendione